Fatty acid desaturation (even-chain) in Homo sapiens
Subsystem of blankName (saracardoso/Metabolic_Models), a genome-scale metabolic model of Homo sapiens. It holds 12 reactions and 6 genes.

- H+ + myristoyl-CoA + NADPH + O2 → (9E)-tetradecenoyl-CoA + 2 H2O + NADP+ in the cytosol. MAR02281 (EC 1.14.19.1), encoded by SCD or SCD5. Closed in the default model.
- H+ + myristoyl-CoA + NADPH + O2 → (7Z)-tetradecenoyl-CoA + 2 H2O + NADP+ in the cytosol. MAR02282 (EC 1.14.19.1), encoded by SCD or SCD5.
- H+ + myristoyl-CoA + NADPH + O2 → 5-tetradecenoyl-CoA + 2 H2O + NADP+ in the cytosol. MAR02284 (EC 1.14.19.1), encoded by SCD or SCD5.
- H+ + NADPH + O2 + palmitoyl-CoA → 2 H2O + NADP+ + palmitoleoyl-CoA in the cytosol. MAR02286 (EC 1.14.19.1), encoded by SCD or SCD5. Closed in the default model.
- H+ + NADPH + O2 + palmitoyl-CoA → 7-hexadecenoyl-CoA + 2 H2O + NADP+ in the cytosol. MAR02287 (EC 1.14.19.1), encoded by SCD or SCD5. Closed in the default model.
- H+ + NADPH + O2 + stearoyl-CoA → (13Z)-octadecenoyl-CoA + 2 H2O + NADP+ in the cytosol. MAR02292 (EC 1.14.19.1), encoded by SCD or SCD5. Closed in the default model.
- H+ + NADPH + O2 + stearoyl-CoA → cis-vaccenoyl-CoA + 2 H2O + NADP+ in the cytosol. MAR02293 (EC 1.14.19.1), encoded by SCD or SCD5.
- H+ + NADPH + O2 + stearoyl-CoA → 2 H2O + NADP+ + oleoyl-CoA in the cytosol. MAR02294 (EC 1.14.19.1), encoded by SCD or SCD5 or FADS6.
- H+ + NADPH + O2 + oleoyl-CoA → (6Z,9Z)-octadecadienoyl-CoA + 2 H2O + NADP+ in the cytosol. MAR02359 (EC 1.14.19.-), encoded by FADS2 or FADS1 or FADS3. Closed in the default model.
- H+ + NADPH + O2 + stearoyl-CoA → (9E)-octadecenoyl-CoA + 2 H2O + NADP+ in the cytosol. MAR02295 (EC 1.14.19.1), encoded by SCD or SCD5. Closed in the default model.
- H+ + NADPH + O2 + stearoyl-CoA → (7Z)-octadecenoyl-CoA + 2 H2O + NADP+ in the cytosol. MAR02296 (EC 1.14.19.1), encoded by SCD or SCD5.
- (8Z,11Z)-eicosadienoyl-CoA + H+ + NADPH + O2 → (5Z,8Z,11Z)-eicosatrienoyl-CoA + 2 H2O + NADP+ in the cytosol. MAR02365 (EC 1.14.19.-), encoded by FADS2 or FADS1 or FADS3. Closed in the default model.